De Novo Triacylglycerol Biosynthesis TG(i-21:0/a-15:0/i-22:0) (SMP0041141, PW042045)

Organism: Homo sapiens
Category: Metabolic

Description:
A triglyceride (TG, triacylglycerol, TAG, or triacylglyceride) is an ester derived from glycerol and three fatty acids. Triglycerides are the main constituents of body fat in humans and other animals, as well as vegetable fat. They are also present in the blood to enable the bidirectional transference of adipose fat and blood glucose from the liver, and are a major component of human skin oils. (Wikipedia) De novo biosynthesis of triglycerides is also known as the phosphatidic acid pathway, and it is mainly associated with the liver and adipose tissue. All membrane-localized enzymes are coloured dark green in the image. First, dihydroxyacetone phosphate (or glycerone phosphate) from glycolysis is used by the cytosolic enzyme glycerol-3-phosphate dehydrogenase [NAD(+)] to synthesize sn-glycerol 3-phosphate. Second, the mitochondrial outer membrane enzyme glycerol-3-phosphate acyltransferase esterifies an acyl-group to the sn-1 position of sn-glycerol 3-phosphate to form 1-acyl-sn-glycerol 3-phosphate (lysophosphatidic acid or LPA). The next three steps are localized to the endoplasmic reticulum membrane. The enzyme 1-acyl-sn-glycerol-3-phosphate acyltransferase converts LPA into phosphatidic acid (1,2-diacyl-sn-glycerol 3-phosphate) by esterifying an acyl-group to the sn-2 position of the glycerol backbone. Next, magnesium-dependent phosphatidate phosphatase catalyzes the conversion of phosphatidic acid into diacylglycerol. Last, the enzyme diacylglycerol O-acyltransferase synthesizes triacylglycerol from diacylglycerol and a fatty acyl-CoA.

Reactions and transport:
1. NADH + Dihydroxyacetone phosphate + Hydrogen Ion => NAD + Glycerol 3-phosphate; enzyme: Glycerol-3-phosphate dehydrogenase [NAD(+)], cytoplasmic (GPD1)
2. Isoheneicosanoyl-CoA + Glycerol 3-phosphate => Coenzyme A + LPA(i-21:0/0:0); enzyme: Glycerol-3-phosphate acyltransferase 1, mitochondrial (GPAM)
3. Anteisopentadecanoyl-CoA + LPA(i-21:0/0:0) => Coenzyme A + PA(i-21:0/a-15:0); enzyme: 1-acyl-sn-glycerol-3-phosphate acyltransferase alpha (AGPAT1)
4. Water + PA(i-21:0/a-15:0) => DG(i-21:0/a-15:0/0:0) + Phosphate; enzyme: Phosphatidate phosphatase LPIN1 (LPIN1)
5. DG(i-21:0/a-15:0/0:0) + Isodocosanoyl-CoA => Coenzyme A + TG(i-21:0/a-15:0/i-22:0); enzyme: Diacylglycerol O-acyltransferase 1 (DGAT1)

Linked pathways:
Glycolysis via Dihydroxyacetone phosphate

Proteins:
Glycerol-3-phosphate acyltransferase 1, mitochondrial (GPAM, Q9HCL2); Glycerol-3-phosphate dehydrogenase [NAD(+)], cytoplasmic (GPD1, P21695); 1-acyl-sn-glycerol-3-phosphate acyltransferase alpha (AGPAT1, Q99943); Diacylglycerol O-acyltransferase 1 (DGAT1, O75907); Phosphatidate phosphatase LPIN1 (LPIN1, Q14693)

Metabolites:
Anteisopentadecanoyl-CoA; Coenzyme A; DG(i-21:0/a-15:0/0:0); Dihydroxyacetone phosphate; Glycerol 3-phosphate; Hydrogen Ion; Isodocosanoyl-CoA; Isoheneicosanoyl-CoA; LPA(i-21:0/0:0); NAD; NADH; PA(i-21:0/a-15:0); Phosphate; TG(i-21:0/a-15:0/i-22:0); Water

References:
PMID 18238778, PMID 21873652, PMID 16214399, PMID 8944226, PMID 24549054, PMID 7772607, PMID 14702039, PMID 17974005